Lipopolysaccharide biosynthesis in Salmonella enterica subsp enterica serovar Newport str CVM 21559
Subsystem of AGORA2 Salmonella enterica subsp enterica serovar Newport str CVM 21559, a genome-scale metabolic model of Salmonella enterica subsp enterica serovar Newport str CVM 21559, version 2.01. It holds 30 reactions and 33 genes.

1. 3-deoxy-D-manno-octulosonic-acid 8-phosphate synthease, reversible (KDOPSr), EC 2.5.1.55
   D-Arabinose 5-phosphate + H2O + Phosphoenolpyruvate <-> 3-Deoxy-D-manno-octulosonate 8-phosphate + phosphate  (cytosol)
   Genes: SEEN559_RS40400
   MetaNetX MNXR3176

2. 3-deoxy-manno-octulosonate-8-phosphatase (KDOPP), EC 3.1.3.45
   H2O + 3-Deoxy-D-manno-octulosonate 8-phosphate -> 3-Deoxy-D-manno-2-octulosonate + phosphate  (cytosol)
   Genes: SEEN559_RS42710
   MetaNetX MNXR3175

3. 3-deoxy-manno-octulosonate cytidylyltransferase (KDOCT2), EC 2.7.7.38
   CTP + 3-Deoxy-D-manno-2-octulosonate -> CMP-3-deoxy-D-manno-octulosonate + Diphosphate  (cytosol)
   Genes: (SEEN559_RS46110 or WP_000011581.1) or (WP_000922422.1 or SEEN559_RS43965)
   MetaNetX MNXR69298

4. 3-deoxy-D-manno-octulosonic acid transferase (CDOSKT), EC 2.4.99.13
   CMP-3-deoxy-D-manno-octulosonate + KDO-lipid IV(A) <-> CMP + H+ + KDO(2)-lipid IV(A)  (cytosol)
   MetaNetX MNXR3620

5. Endotoxin Synthesis (lauroyl transferase) (EDTXS1), EC 2.3.1.-
   Dodecanoyl-ACP (n-C12:0ACP) + KDO(2)-lipid IV(A) -> acyl carrier protein + KDO(2)-lipid IV(A) with laurate  (cytosol)
   Genes: WP_000163977.1 or SEEN559_RS43160 or SEEN559_RS27675 or SEEN559_RS39610
   MetaNetX MNXR37169

6. Endotoxin Synthesis (myristoyl transferase) (EDTXS2), EC 2.3.1.-
   KDO(2)-lipid IV(A) with laurate + Myristoyl-ACP (n-C14:0ACP) -> acyl carrier protein + KDO(2)-lipid (A)  (cytosol)
   Genes: WP_000448400.1
   MetaNetX MNXR26675

7. heptosyltransferase I (LPS core synthesis) (HEPT1), EC 2.4.1.-
   ADP-L-glycero-D-manno-heptose + KDO(2)-lipid (A) -> ADP + H+ + heptosyl-kdo2-lipidA  (cytosol)
   Genes: SEEN559_RS36055
   MetaNetX MNXR2941

8. heptosyltransferase II (LPS core synthesis) (HEPT2), EC 2.4.1.-
   ADP-L-glycero-D-manno-heptose + heptosyl-kdo2-lipidA -> ADP + H+ + heptosyl-heptosyl-kdo2-lipidA  (cytosol)
   Genes: SEEN559_RS36050
   MetaNetX MNXR2942

9. LPS heptose kinase I (LPS core synthesis) (HEPK1), EC 2.7.1.166
   ATP + heptosyl-heptosyl-kdo2-lipidA -> ADP + H+ + phospho-heptosyl-heptosyl-kdo2-lipidA  (cytosol)
   Genes: SEEN559_RS36100
   MetaNetX MNXR69227

10. heptosyltransferase III (LPS core synthesis) (HEPT3), EC 2.4.1.-
   ADP-L-glycero-D-manno-heptose + phospho-heptosyl-heptosyl-kdo2-lipidA -> ADP + H+ + heptosyl-phospho-heptosyl-heptosyl-kdo2-lipidA  (cytosol)
   Genes: SEEN559_RS36110
   MetaNetX MNXR83108

11. LPS heptose kinase II (LPS core synthesis) (HEPK2), EC 2.7.1.167
   ATP + heptosyl-phospho-heptosyl-heptosyl-kdo2-lipidA -> ADP + H+ + phospho-heptosyl-phospho-heptosyl-heptosyl-kdo2-lipidA  (cytosol)
   Genes: SEEN559_RS36075
   MetaNetX MNXR69228

12. 3-deoxy-D-manno-octulosonic acid transferase III (LPS core biosynthesis) (MOAT3C), EC 2.4.99.12
   CMP-3-deoxy-D-manno-octulosonate + phospho-heptosyl-phospho-heptosyl-heptosyl-kdo2-lipidA -> CMP + H+ + kdo-phospho-heptosyl-phospho-heptosyl-heptosyl-kdo2-lipidA  (cytosol)
   Genes: SEEN559_RS36070
   MetaNetX MNXR69478

13. rhamnosyltransferase I (LPS core biosynthesis) (RHAT1), EC 2.4.1.-
   dTDP-L-rhamnose + kdo-phospho-heptosyl-phospho-heptosyl-heptosyl-kdo2-lipidA -> dTDP + H+ + inner core oligosaccharide lipid A (E coli)  (cytosol)
   MetaNetX MNXR94267

14. glucosyltransferase I (LPS core synthesis) (GLCTR1), EC 2.4.1.-
   inner core oligosaccharide lipid A (E coli) + UDPglucose -> glucosyl-inner core oligosaccharide lipid A + H+ + UDP  (cytosol)
   Genes: SEEN559_RS36105
   MetaNetX MNXR94192

15. galactosyltransferase I (LPS core synthesis) (GALT1), EC 2.4.1.-
   glucosyl-inner core oligosaccharide lipid A + UDPglucose -> galactosyl-glucosyl-inner core oligosaccharide lipid A + H+ + UDP  (cytosol)
   Genes: SEEN559_RS36090
   MetaNetX MNXR69104

16. glucosyltransferase II (LPS core synthesis) (GLCTR2), EC 2.4.1.-
   galactosyl-glucosyl-inner core oligosaccharide lipid A + UDPglucose -> glucosyl-galactosyl-glucosyl-inner core oligosaccharide lipid A + H+ + UDP  (cytosol)
   MetaNetX MNXR69158

17. glucosyltransferase III (LPS core synthesis) (GLCTR3), EC 2.4.1.-
   glucosyl-galactosyl-glucosyl-inner core oligosaccharide lipid A + UDPglucose -> glucosyl-glucosyl-galactosyl-glucosyl-inner core oligosaccharide lipid A + H+ + UDP  (cytosol)
   MetaNetX MNXR69159

18. heptosyltransferase IV (LPS core synthesis) (HEPT4), EC 2.4.1.56
   ADP-L-glycero-D-manno-heptose + glucosyl-glucosyl-galactosyl-glucosyl-inner core oligosaccharide lipid A -> ADP + core oligosaccharide lipid A + H+  (cytosol)
   Genes: SEEN559_RS36065
   MetaNetX MNXR83109

19. 3-deoxy-D-manno-octulosonic acid transferase (MOAT), EC 2.4.99.12
   CMP-3-deoxy-D-manno-octulosonate + 2,3,23-Tetrakis(beta-hydroxymyristoyl)-D-glucosaminyl-1,6-beta-D-glucosamine 1,4-bisphosphate -> CMP + H+ + KDO-lipid IV(A)  (cytosol)
   MetaNetX MNXR3619

20. sedoheptulose 7-phosphate isomerase (reversible) (S7PIr), EC 5.3.1.-
   Sedoheptulose 7-phosphate <-> D-Glycero-D-manno-heptose 7-phosphate  (cytosol)
   MetaNetX MNXR19002

21. D-glycero-D-manno-heptose 7-phosphate kinase (GMHEPK), EC 2.7.1.167, 2.7.7.70
   ATP + D-Glycero-D-manno-heptose 7-phosphate -> ADP + D-Glycero-D-manno-heptose 1,7-bisphosphate + H+  (cytosol)
   MetaNetX MNXR58824

22. D-glycero-D-manno-heptose 1,7-bisphosphate phosphatase (GMHEPPA), EC 3.1.3.82, 3.1.3.83
   D-Glycero-D-manno-heptose 1,7-bisphosphate + H2O -> D-Glycero-D-manno-heptose 1-phosphate + phosphate  (cytosol)
   Genes: SEEN559_RS43835
   MetaNetX MNXR2786

23. D-glycero-D-manno-hepose 1-phosphate adenyltransferase (GMHEPAT), EC 2.7.1.167, 2.7.7.70
   ATP + D-Glycero-D-manno-heptose 1-phosphate + H+ -> ADP-D-glycero-D-manno-heptose + Diphosphate  (cytosol)
   MetaNetX MNXR74523

24. ADP-D-glycero-D-manno-heptose epimerase (AGMHE), EC 5.1.3.20
   ADP-D-glycero-D-manno-heptose -> ADP-L-glycero-D-manno-heptose  (cytosol)
   Genes: SEEN559_RS36045 or WP_000525756.1
   MetaNetX MNXR74422

25. dTDP-4-dehydrorhamnose reductase, reversible (TDPDRRr), EC 1.1.1.133
   dTDP-4-dehydro-6-deoxy-L-mannose(2-) + H+ + NADPH <-> dTDP-L-rhamnose + NADP+  (cytosol)
   Genes: SEEN559_RS29775 or SEEN559_RS29775
   MetaNetX MNXR69950

26. UDP-3-O-acetylglucosamine deacetylase (UHGADA), EC 3.5.1.108
   H2O + UDP-3-O-(3-hydroxytetradecanoyl)-N-acetylglucosamine -> Acetate + UDP-3-O-(3-hydroxytetradecanoyl)-D-glucosamine  (cytosol)
   Genes: SEEN559_RS44410 or WP_000595487.1
   MetaNetX MNXR56025

27. UDP-3-O-(3-hydroxymyristoyl)glucosamine acyltransferase (U23GAAT), EC 2.3.1.191
   (R)-3-Hydroxytetradecanoyl-[acyl-carrier protein] + UDP-3-O-(3-hydroxytetradecanoyl)-D-glucosamine -> acyl carrier protein + H+ + UDP-2,3-bis(3-hydroxytetradecanoyl)glucosamine  (cytosol)
   Genes: SEEN559_RS43945
   MetaNetX MNXR38093

28. Lipid A disaccaride synthase (LPADSS), EC 2.4.1.182
   2,3-Bis(3-hydroxytetradecanoyl)-beta-D-glucosaminyl 1-phosphate + UDP-2,3-bis(3-hydroxytetradecanoyl)glucosamine -> H+ + Lipid A Disaccharide + UDP  (cytosol)
   Genes: SEEN559_RS43930 or WP_000741217.1
   MetaNetX MNXR55674

29. Tetraacyldisaccharide 4kinase (TDSK), EC 2.7.1.130
   ATP + Lipid A Disaccharide -> ADP + H+ + 2,3,23-Tetrakis(beta-hydroxymyristoyl)-D-glucosaminyl-1,6-beta-D-glucosamine 1,4-bisphosphate  (cytosol)
   Genes: SEEN559_RS46125 or WP_000561680.1
   MetaNetX MNXR5010

30. UDP-sugar hydrolase (USHD), EC 3.6.1.45
   H2O + UDP-2,3-bis(3-hydroxytetradecanoyl)glucosamine -> 2 H+ + 2,3-Bis(3-hydroxytetradecanoyl)-beta-D-glucosaminyl 1-phosphate + UMP  (cytosol)
   Genes: WP_000212283.1 or SEEN559_RS34225
   MetaNetX MNXR5314

Genes: SEEN559_RS36045, WP_000525756.1, WP_000163977.1, SEEN559_RS43160, SEEN559_RS27675, SEEN559_RS39610, WP_000448400.1, SEEN559_RS36090, SEEN559_RS36105, SEEN559_RS43835, SEEN559_RS36100, SEEN559_RS36075, SEEN559_RS36055, SEEN559_RS36050, SEEN559_RS36110, SEEN559_RS36065, SEEN559_RS46110, WP_000011581.1, WP_000922422.1, SEEN559_RS43965, SEEN559_RS42710, SEEN559_RS40400, SEEN559_RS43930, WP_000741217.1, SEEN559_RS36070, SEEN559_RS29775, SEEN559_RS46125, WP_000561680.1, SEEN559_RS43945, SEEN559_RS44410, WP_000595487.1, WP_000212283.1, SEEN559_RS34225